A KEGG organism pathway
Organism: Sphingomonas sp. CL5.1 (Prokaryotes > Bacteria > Alphaproteobacteria > Sphingomonas)
Derived from the reference map by orthology, which does not show that the pathway is active here.

[Reactions]
- 1D-myo-Inositol 3-phosphate => myo-Inositol. 1D-myo-Inositol 3-phosphate + H2O <=> myo-Inositol + Orthophosphate (R01187, EC 3.1.3.25). Catalysed by myo-inositol-1(or 4)-monophosphatase: F9288_08790, F9288_14425.
- Inositol 1-phosphate => myo-Inositol. Inositol 1-phosphate + H2O <=> myo-Inositol + Orthophosphate (R01185, EC 3.1.3.25). Catalysed by myo-inositol-1(or 4)-monophosphatase: F9288_08790, F9288_14425.
- 3-Oxopropanoate => Acetyl-CoA. 3-Oxopropanoate + CoA + NAD+ <=> Acetyl-CoA + CO2 + NADH + H+ (R00705, EC 1.2.1.18, 1.2.1.27). Catalysed by malonate-semialdehyde dehydrogenase (acetylating) / methylmalonate-semialdehyde dehydrogenase: F9288_04900.
- 3-Oxopropanoate => Acetyl-CoA. 3-Oxopropanoate + CoA + NADP+ <=> Acetyl-CoA + CO2 + NADPH + H+ (R00706, EC 1.2.1.18). Catalysed by malonate-semialdehyde dehydrogenase (acetylating) / methylmalonate-semialdehyde dehydrogenase: F9288_04900.
- Glycerone phosphate => D-Glyceraldehyde 3-phosphate. D-Glyceraldehyde 3-phosphate <=> Glycerone phosphate (R01015, EC 5.3.1.1). Catalysed by triosephosphate isomerase (TIM): F9288_10440.
- 1D-myo-Inositol 3-phosphate => CDP-1L-myo-inositol. CTP + 1D-myo-Inositol 3-phosphate <=> Diphosphate + CDP-1L-myo-inositol (R09669, EC 2.7.7.74). Catalysed by 1L-myo-inositol 1-phosphate cytidylyltransferase / CDP-L-myo-inositol myo-inositolphosphotransferase: F9288_14605.
- CDP-1L-myo-inositol + 1D-myo-Inositol 3-phosphate => Bis(1L-myo-inositol)-3,1'-phosphate 1-phosphate. CDP-1L-myo-inositol + 1D-myo-Inositol 3-phosphate <=> CMP + Bis(1L-myo-inositol)-3,1'-phosphate 1-phosphate (R09670, EC 2.7.8.34). Catalysed by 1L-myo-inositol 1-phosphate cytidylyltransferase / CDP-L-myo-inositol myo-inositolphosphotransferase: F9288_14605.
- myo-Inositol 4-phosphate => myo-Inositol. myo-Inositol 4-phosphate + H2O <=> myo-Inositol + Orthophosphate (R01186, EC 3.1.3.25). Catalysed by myo-inositol-1(or 4)-monophosphatase: F9288_08790, F9288_14425.
- D-Glucose 6-phosphate <=> 1D-myo-Inositol 3-phosphate (R07324, EC 5.5.1.4). Catalysed by myo-inositol-1-phosphate synthase: F9288_14610.

The pathway described above: Inositol phosphate metabolism - Sphingomonas sp. CL5.1
KEGG pathway spcl00562
Class: Metabolism > Carbohydrate metabolism
